One subsystem of protein (wtscott31/megasphaera-mjr8396c-gem), a genome-scale metabolic model of an organism or community that the file does not name: 4 reactions and 2 genes.

- ATP + ACP + Myristic acid => PPi + H+ + AMP + Myristoyl-ACP in the cytosol. myristate-[acyl-carrier-protein] ligase (EC 6.2.1.20), encoded by WP_038444429.1 or WP_038445168.1.
- ATP + ACP + ddca => PPi + H+ + AMP + Dodecanoyl-ACP in the cytosol. laurate-[acyl-carrier-protein] ligase (EC 6.2.1.20), encoded by WP_038444429.1 or WP_038445168.1.
- ATP + ACP + Decanoate => PPi + H+ + AMP + Decanoyl-ACP in the cytosol. acyl-[acyl-carrier-protein] synthetase  (n-C10:0) (EC 6.2.1.20), encoded by WP_038444429.1 or WP_038445168.1.
- ATP + ACP + octanoate => PPi + H+ + AMP + Octanoyl-ACP in the cytosol. acyl-[acyl-carrier-protein] synthetase  (n-C8:0) (EC 6.2.1.20), encoded by WP_038444429.1 or WP_038445168.1.

Genes: WP_038444429.1, WP_038445168.1

Subsystem: alkane biosynthesis I